One subsystem of Recon1_RPMI1640_FVA (opencobra/cobratoolbox), a genome-scale metabolic model of Homo sapiens: 11 reactions and 2 genes.

1. Biotinidase (biotin), nuclear, EC 3.5.1.12
   Biocyt c + H2O => Biotin + lys-L  (nucleus)
   Genes: BTD

2. Apocarboxylase formation
   Apocarboxlase (no lys residue) + lys-L => apoC-Lys + H2O + H+  (cytosol)

3. Holocarboxylase synthestase (biotin protein ligase)
   apoC-Lys + Biotinyl 5 AMP C20H27N7O9PS => AMP C10H12N5O7P + apoC-Lys_btn + H+  (cytosol)
   Genes: HLCS

4. Proteolysis of apoC-Lys-btn
   apoC-Lys_btn + H2O => Apocarboxlase (no lys residue) + Biocyt c  (cytosol)

5. Biotinidase (biotin), EC 3.5.1.12
   Biocyt c + H2O => Biotin + lys-L  (cytosol)
   Genes: BTD

6. Biotin acetyl CoA carboxylase ligase, EC 6.2.1.11, 6.3.4.10, 6.3.4.11
   ATP C10H12N5O13P3 + Biotin + H+ => Biotinyl 5 AMP C20H27N7O9PS + Diphosphate  (cytosol)
   Genes: HLCS

7. Apocarboxylase formation, mitochondrial
   Apocarboxlase (no lys residue) + lys-L => apoC-Lys + H2O + H+  (mitochondrion)

8. Holocarboxylase synthestase (biotin protein ligase), mitochondrial
   apoC-Lys + Biotinyl 5 AMP C20H27N7O9PS => AMP C10H12N5O7P + apoC-Lys_btn + H+  (mitochondrion)
   Genes: HLCS

9. Proteolysis of apoC-Lys-btn, mitochondrial
   apoC-Lys_btn + H2O => Apocarboxlase (no lys residue) + Biocyt c  (mitochondrion)

10. Biotinidase (biotin), mitochondrial, EC 3.5.1.12
   Biocyt c + H2O => Biotin + lys-L  (mitochondrion)
   Genes: BTD

11. Biotin-[acetyl-CoA-carboxylase] ligase, mitochondrial, EC 6.2.1.11, 6.3.4.10, 6.3.4.11
   ATP C10H12N5O13P3 + Biotin + H+ => Biotinyl 5 AMP C20H27N7O9PS + Diphosphate  (mitochondrion)
   Genes: HLCS

Genes: HLCS, BTD

Subsystem: Biotin Metabolism